Metabolic pathways - Sturnira hondurensis (part 2 of 13)
KEGG pathway shon01100
Organism: Sturnira hondurensis (Eukaryotes > Animals > Mammals > Chiroptera)
The steps and any description are KEGG's general ones. This genome's genes are matched to them by orthology.

## Citrate cycle (TCA cycle, Krebs cycle) (module M00009, complete in this genome)
Step 8: Succinate <=> Fumarate. Quinone + Succinate <=> Hydroquinone + Fumarate (R02164, EC 1.3.5.1). Catalysed by succinate dehydrogenase (ubiquinone) flavoprotein subunit: SDHA (118998640); succinate dehydrogenase (ubiquinone) iron-sulfur subunit: SDHB (118986297); succinate dehydrogenase (ubiquinone) cytochrome b560 subunit: SDHC (118979035); succinate dehydrogenase (ubiquinone) membrane anchor subunit: SDHD (119000533).
Step 9: Fumarate <=> (S)-Malate. (S)-Malate <=> Fumarate + H2O (R01082, EC 4.2.1.2). Catalysed by fumarate hydratase, class II: FH (119003173).
Step 10: (S)-Malate <=> Oxaloacetate. (S)-Malate + NAD+ <=> Oxaloacetate + NADH + H+ (R00342, EC 1.1.1.37). Catalysed by malate dehydrogenase: MDH1 (118988430); malate dehydrogenase: MDH2 (118992816).

## Pentose phosphate pathway (Pentose phosphate cycle) (module M00004, complete in this genome)
Step 1: beta-D-Glucose 6-phosphate <=> D-Glucono-1,5-lactone 6-phosphate. beta-D-Glucose 6-phosphate + NADP+ <=> D-Glucono-1,5-lactone 6-phosphate + NADPH + H+ (R02736, EC 1.1.1.363, 1.1.1.49). Catalysed by glucose-6-phosphate 1-dehydrogenase: G6PD (118994323); hexose-6-phosphate dehydrogenase: H6PD (118986382). Alternatively: beta-D-Glucose 6-phosphate + NAD+ <=> D-Glucono-1,5-lactone 6-phosphate + NADH + H+ (R10907, EC 1.1.1.363). Catalysed by glucose-6-phosphate 1-dehydrogenase: G6PD.
Step 2: D-Glucono-1,5-lactone 6-phosphate <=> 6-Phospho-D-gluconate. D-Glucono-1,5-lactone 6-phosphate + H2O <=> 6-Phospho-D-gluconate (R02035, EC 3.1.1.31). Catalysed by 6-phosphogluconolactonase: PGLS (118975120); hexose-6-phosphate dehydrogenase: H6PD.
Step 3: 6-Phospho-D-gluconate <=> D-Ribulose 5-phosphate. 6-Phospho-D-gluconate + NADP+ <=> D-Ribulose 5-phosphate + CO2 + NADPH + H+ (R01528, EC 1.1.1.44). Catalysed by 6-phosphogluconate dehydrogenase: PGD (118986365). Alternatively: 6-Phospho-D-gluconate + NAD+ <=> D-Ribulose 5-phosphate + CO2 + NADH + H+ (R10221, EC 1.1.1.343). Catalysed by 6-phosphogluconate dehydrogenase: PGD.
Step 4: D-Ribulose 5-phosphate <=> D-Xylulose 5-phosphate (R01529, EC 5.1.3.1). Catalysed by ribulose-phosphate 3-epimerase: RPE (118984238).
Step 5: From the product of step 3: D-Ribulose 5-phosphate <=> D-Ribose 5-phosphate. D-Ribose 5-phosphate <=> D-Ribulose 5-phosphate (R01056, EC 5.3.1.6). Catalysed by ribose 5-phosphate isomerase A: RPIA (118994603).
Step 6: D-Ribose 5-phosphate + D-Xylulose 5-phosphate <=> Sedoheptulose 7-phosphate + D-Glyceraldehyde 3-phosphate. Sedoheptulose 7-phosphate + D-Glyceraldehyde 3-phosphate <=> D-Ribose 5-phosphate + D-Xylulose 5-phosphate (R01641, EC 2.2.1.1). Catalysed by transketolase: 118979504, 118982284, TKT (118983342), TKTL1 (118994281), TKTL2 (118995366).
Step 7: Sedoheptulose 7-phosphate + D-Glyceraldehyde 3-phosphate <=> D-Erythrose 4-phosphate + D-Fructose 6-phosphate (R08575, EC 2.2.1.2). Catalysed by transaldolase: TALDO1 (118982210).
Step 8: D-Erythrose 4-phosphate + D-Xylulose 5-phosphate <=> D-Fructose 6-phosphate + D-Glyceraldehyde 3-phosphate. D-Fructose 6-phosphate + D-Glyceraldehyde 3-phosphate <=> D-Erythrose 4-phosphate + D-Xylulose 5-phosphate (R01067, EC 2.2.1.1). Catalysed by transketolase: 118979504, 118982284, TKT, TKTL1, TKTL2.
Step 9: D-Fructose 6-phosphate <=> alpha-D-Glucose 6-phosphate. alpha-D-Glucose 6-phosphate <=> D-Fructose 6-phosphate (R13199, EC 5.3.1.9). Catalysed by glucose-6-phosphate isomerase: GPI (118976351).
Step 10: alpha-D-Glucose 6-phosphate <=> beta-D-Glucose 6-phosphate (R02739, EC 5.3.1.9). Catalysed by glucose-6-phosphate isomerase: GPI.

## Glycolysis (Embden-Meyerhof pathway), glucose => pyruvate (module M00001, complete in this genome)
Step 1: alpha-D-Glucose <=> alpha-D-Glucose 6-phosphate. ATP + alpha-D-Glucose <=> ADP + alpha-D-Glucose 6-phosphate (R01786, EC 2.7.1.1, 2.7.1.2). Catalysed by hexokinase: HK1 (118975417), HKDC1 (118975418), HK3 (118999734), HK2 (119000113); glucokinase: GCK (118983459). Alternatively: alpha-D-Glucose + ADP <=> alpha-D-Glucose 6-phosphate + AMP (R09085, EC 2.7.1.147). Catalysed by ADP-dependent glucokinase: ADPGK (118987779).
Step 2: alpha-D-Glucose 6-phosphate <=> D-Fructose 6-phosphate. Reaction R13199 (GPI), as in step 9 of module M00004.
Step 3: D-Fructose 6-phosphate <=> D-Fructose 1,6-bisphosphate. ATP + D-Fructose 6-phosphate <=> ADP + D-Fructose 1,6-bisphosphate (R00756, EC 2.7.1.11). Catalysed by 6-phosphofructokinase 1: PFKP (118977087), PFKM (118997453), PFKL (119000270).
Step 4: D-Fructose 1,6-bisphosphate <=> Glycerone phosphate + D-Glyceraldehyde 3-phosphate (R01068, EC 4.1.2.13). Catalysed by fructose-bisphosphate aldolase, class I: ALDOB (118979778), ALDOA (119000428), ALDOC (119003636).
Step 5: Glycerone phosphate <=> D-Glyceraldehyde 3-phosphate. D-Glyceraldehyde 3-phosphate <=> Glycerone phosphate (R01015, EC 5.3.1.1). Catalysed by triosephosphate isomerase (TIM): TPI1 (119002212).
Step 6: D-Glyceraldehyde 3-phosphate <=> 3-Phospho-D-glyceroyl phosphate. D-Glyceraldehyde 3-phosphate + Orthophosphate + NAD+ <=> 3-Phospho-D-glyceroyl phosphate + NADH + H+ (R01061, EC 1.2.1.12). Catalysed by glyceraldehyde 3-phosphate dehydrogenase (phosphorylating): 118981038, 118984269, 118991724, 118992793, 118995593, 118999309, GAPDH (119002396); glyceraldehyde-3-phosphate dehydrogenase (phosphorylating), spermatogenic: GAPDHS (118982513).
Step 7: 3-Phospho-D-glyceroyl phosphate <=> 3-Phospho-D-glycerate. ATP + 3-Phospho-D-glycerate <=> ADP + 3-Phospho-D-glyceroyl phosphate (R01512, EC 2.7.2.3). Catalysed by phosphoglycerate kinase: PGK2 (118992627), PGK1 (118996747).
Step 8: 3-Phospho-D-glycerate <=> 2-Phospho-D-glycerate. 2-Phospho-D-glycerate <=> 3-Phospho-D-glycerate (R01518, EC 5.4.2.11). Catalysed by 2,3-bisphosphoglycerate-dependent phosphoglycerate mutase: PGAM2 (118983456), PGAM1 (118990284); bisphosphoglycerate/phosphoglycerate mutase: BPGM (118989129).
Step 9: 2-Phospho-D-glycerate <=> Phosphoenolpyruvate. 2-Phospho-D-glycerate <=> Phosphoenolpyruvate + H2O (R00658, EC 4.2.1.11). Catalysed by enolase 1/2/3: ENO1 (118998116), ENO3 (119001067), ENO2 (119002337); enolase 4: ENO4 (118996321).
Step 10: Phosphoenolpyruvate <=> Pyruvate. ATP + Pyruvate <=> ADP + Phosphoenolpyruvate (R00200, EC 2.7.1.40). Catalysed by pyruvate kinase: 118984120, PKM (118987787); pyruvate kinase isozymes R/L: PKLR (118990152).

## O-glycan biosynthesis, mannose type (core M3) (module M00872, complete in this genome)
Step 1: Dolichyl phosphate D-mannose + [Protein]-L-serine <=> (Man)1 (Ser/Thr)1. Dolichyl phosphate D-mannose + [Protein]-L-serine <=> Dolichyl phosphate + G13027 (R07620, EC 2.4.1.109). Catalysed by dolichyl-phosphate-mannose-protein mannosyltransferase: POMT2 (118976917), POMT1 (118980357).
Step 2: (Man)1 (Ser/Thr)1 <=> (GlcNAc)1 (Man)1 (Ser/Thr)1. UDP-N-acetyl-D-glucosamine + G13027 <=> UDP + G13087 (R11407, EC 2.4.1.312). Catalysed by protein O-mannose beta-1,4-N-acetylglucosaminyltransferase: POMGNT2 (118976187).
Step 3: (GlcNAc)1 (Man)1 (Ser/Thr)1 <=> O-mannose core M3. G13087 + UDP-N-acetyl-D-galactosamine <=> O-mannose core M3 + UDP (R12292, EC 2.4.1.313). Catalysed by beta-1,3-N-acetylgalactosaminyltransferase 2: B3GALNT2 (118980670).
Step 4: O-mannose core M3 <=> Phospho-core M3. O-mannose core M3 + ATP <=> Phospho-core M3 + ADP (R12293, EC 2.7.1.183). Catalysed by glycoprotein-mannosyl O6-kinase: POMK (118993222).
Step 5: New starting compound: CTP + D-Ribitol 5-phosphate <=> CDP-ribitol. CTP + D-Ribitol 5-phosphate <=> Diphosphate + CDP-ribitol (R02921, EC 2.7.7.40). Catalysed by D-ribitol-5-phosphate cytidylyltransferase: CRPPA (118993761).
Step 6: CDP-ribitol + Phospho-core M3 <=> (GalNAc)1 (GlcNAc)1 (Man)1 (Rib-ol)1 (P)2 (Ser/Thr)1. Phospho-core M3 + CDP-ribitol <=> G13093 + CMP (R12294, EC 2.7.8.-). Catalysed by fukutin: FKTN (118979817).
Step 7: (GalNAc)1 (GlcNAc)1 (Man)1 (Rib-ol)1 (P)2 (Ser/Thr)1 <=> (GalNAc)1 (GlcNAc)1 (Man)1 (Rib-ol)2 (P)3 (Ser/Thr)1. G13093 + CDP-ribitol <=> G13094 + CMP (R12295, EC 2.7.8.-). Catalysed by fukutin-related protein: FKRP (118995998).
Step 8: (GalNAc)1 (GlcNAc)1 (Man)1 (Rib-ol)2 (P)3 (Ser/Thr)1 <=> (GalNAc)1 (GlcNAc)1 (Man)1 (Rib-ol)2 (Xyl)1 (P)3 (Ser/Thr)1. UDP-D-xylose + G13094 <=> UDP + G13095 (R12244, EC 2.4.2.61). Catalysed by alpha-dystroglycan beta1,4-xylosyltransferase: RXYLT1 (118998717).
Step 9: (GalNAc)1 (GlcNAc)1 (Man)1 (Rib-ol)2 (Xyl)1 (P)3 (Ser/Thr)1 <=> (GalNAc)1 (GlcA)1 (GlcNAc)1 (Man)1 (Rib-ol)2 (Xyl)1 (P)3 (Ser/Thr)1. G13095 + UDP-D-glucuronate <=> G13096 + UDP (R12296, EC 2.4.1.-). Catalysed by beta-1,4-glucuronyltransferase 1: B4GAT1 (118991775).
Step 10: (GalNAc)1 (GlcA)1 (GlcNAc)1 (Man)1 (Rib-ol)2 (Xyl)1 (P)3 (Ser/Thr)1 <=> (GalNAc)1 (GlcA)1 (GlcNAc)1 (Man)1 (Rib-ol)2 (Xyl)2 (P)3 (Ser/Thr)1. G13096 + UDP-D-xylose <=> G13097 + UDP (R12297, EC 2.4.2.-). Catalysed by glycosyltransferase-like protein LARGE: LARGE2 (118974559), LARGE1 (119002553).
Step 11: (GalNAc)1 (GlcA)1 (GlcNAc)1 (Man)1 (Rib-ol)2 (Xyl)2 (P)3 (Ser/Thr)1 <=> (GalNAc)1 (GlcA)2 (GlcNAc)1 (Man)1 (Rib-ol)2 (Xyl)2 (P)3 (Ser/Thr)1. G13097 + UDP-D-glucuronate <=> G13098 + UDP (R12298, EC 2.4.1.-). Catalysed by glycosyltransferase-like protein LARGE: LARGE2, LARGE1.

## Lysine degradation, lysine => saccharopine => acetoacetyl-CoA (module M00032, complete in this genome)
Step 1: L-Lysine <=> N6-(L-1,3-Dicarboxypropyl)-L-lysine. N6-(L-1,3-Dicarboxypropyl)-L-lysine + NADP+ + H2O <=> L-Lysine + 2-Oxoglutarate + NADPH + H+ (R00716, EC 1.5.1.8). Catalysed by alpha-aminoadipic semialdehyde synthase: AASS (118994001).
Step 2: N6-(L-1,3-Dicarboxypropyl)-L-lysine <=> L-2-Aminoadipate 6-semialdehyde. N6-(L-1,3-Dicarboxypropyl)-L-lysine + NAD+ + H2O <=> L-Glutamate + L-2-Aminoadipate 6-semialdehyde + NADH + H+ (R02313, EC 1.5.1.9). Catalysed by alpha-aminoadipic semialdehyde synthase: AASS.
Step 3: L-2-Aminoadipate 6-semialdehyde <=> L-2-Aminoadipate. L-2-Aminoadipate 6-semialdehyde + NAD+ + H2O <=> L-2-Aminoadipate + NADH + H+ (R03102, EC 1.2.1.31). Catalysed by aldehyde dehydrogenase family 7 member A1: ALDH7A1 (118974985). Alternatively: L-2-Aminoadipate 6-semialdehyde + NADP+ + H2O <=> L-2-Aminoadipate + NADPH + H+ (R03103, EC 1.2.1.31). Catalysed by aldehyde dehydrogenase family 7 member A1: ALDH7A1.
Step 4: L-2-Aminoadipate <=> 2-Oxoadipate. L-2-Aminoadipate + 2-Oxoglutarate <=> 2-Oxoadipate + L-Glutamate (R01939, EC 2.6.1.39). Catalysed by kynurenine/2-aminoadipate aminotransferase: AADAT (118996845).
Step 5: 2-Oxoadipate + Enzyme N6-(lipoyl)lysine => [Dihydrolipoyllysine-residue succinyltransferase] S-glutaryldihydrolipoyllysine. 2-Oxoadipate + Enzyme N6-(lipoyl)lysine <=> [Dihydrolipoyllysine-residue succinyltransferase] S-glutaryldihydrolipoyllysine + CO2 (R01940, EC 1.2.4.-). Catalysed by 2-oxoadipate dehydrogenase E1 component: DHTKD1 (119000845). Alternatively: 2-Oxoadipate + Thiamin diphosphate <=> 4-Carboxy-1-hydroxybutyryl-ThPP + CO2 (R13166, EC 1.2.4.-). Catalysed by 2-oxoadipate dehydrogenase E1 component: DHTKD1. Then: 4-Carboxy-1-hydroxybutyryl-ThPP + Enzyme N6-(lipoyl)lysine <=> [Dihydrolipoyllysine-residue succinyltransferase] S-glutaryldihydrolipoyllysine + Thiamin diphosphate (R13167, EC 1.2.4.-). Catalysed by 2-oxoadipate dehydrogenase E1 component: DHTKD1.
Step 6: [Dihydrolipoyllysine-residue succinyltransferase] S-glutaryldihydrolipoyllysine => Glutaryl-CoA. Glutaryl-CoA + Enzyme N6-(dihydrolipoyl)lysine <=> CoA + [Dihydrolipoyllysine-residue succinyltransferase] S-glutaryldihydrolipoyllysine (R02571, EC 2.3.1.61). Catalysed by 2-oxoglutarate dehydrogenase E2 component (dihydrolipoamide succinyltransferase): DLST.
* Alternative to steps 5-6: 2-Oxoadipate <=> Glutaryl-CoA. 2-Oxoadipate + CoA + NAD+ <=> Glutaryl-CoA + CO2 + NADH + H+ (R01933, EC 1.2.1.-). Catalysed by dihydrolipoyl dehydrogenase: DLD; 2-oxoglutarate dehydrogenase E2 component (dihydrolipoamide succinyltransferase): DLST; 2-oxoadipate dehydrogenase E1 component: DHTKD1.
Step 7: New starting compound: Enzyme N6-(dihydrolipoyl)lysine <=> Enzyme N6-(lipoyl)lysine. Reaction R07618 (DLD), as in step 6 of module M00009.
Step 8: From the product of step 6: Glutaryl-CoA <=> Crotonoyl-CoA. Glutaryl-CoA + Electron-transferring flavoprotein <=> Crotonoyl-CoA + Reduced electron-transferring flavoprotein + CO2 (R02488, EC 1.3.8.6). Catalysed by glutaryl-CoA dehydrogenase: GCDH (118984118).
Step 9: Crotonoyl-CoA <=> (S)-3-Hydroxybutanoyl-CoA. Reaction R03026 (ECHS1, EHHADH, HADHA), as in step 26 of module M00087.
Step 10: (S)-3-Hydroxybutanoyl-CoA <=> Acetoacetyl-CoA. Reaction R01975 (HADH, EHHADH), as in step 27 of module M00087.

## Methionine salvage pathway (module M00034, complete in this genome)
Step 1: L-Methionine <=> S-Adenosyl-L-methionine. Orthophosphate + Diphosphate + S-Adenosyl-L-methionine <=> ATP + L-Methionine + H2O (R00177, EC 2.5.1.6). Catalysed by S-adenosylmethionine synthetase: MAT2A (118982335), MAT2B (118983090), MAT1A (118996163).
Step 2: S-Adenosyl-L-methionine <=> S-Adenosylmethioninamine. S-Adenosyl-L-methionine + H+ <=> S-Adenosylmethioninamine + CO2 (R00178, EC 4.1.1.50). Catalysed by S-adenosylmethionine decarboxylase: 118994610, AMD1 (119000176).
Step 3: S-Adenosylmethioninamine <=> 5'-Methylthioadenosine. S-Adenosylmethioninamine + Putrescine <=> 5'-Methylthioadenosine + Spermidine (R01920, EC 2.5.1.16). Catalysed by spermidine synthase: SRM (118986355).
Step 4: 5'-Methylthioadenosine <=> 5-Methylthio-D-ribose. Reaction R01401. No gene is listed for this step.
Step 5: 5-Methylthio-D-ribose <=> S-Methyl-5-thio-D-ribose 1-phosphate. Reaction R04143. No gene is listed for this step.
* Alternative to steps 4-5: 5'-Methylthioadenosine <=> S-Methyl-5-thio-D-ribose 1-phosphate. 5'-Methylthioadenosine + Orthophosphate <=> Adenine + S-Methyl-5-thio-D-ribose 1-phosphate (R01402, EC 2.4.2.28). Catalysed by 5'-methylthioadenosine phosphorylase: MTAP (118981690), 118984064; purine-nucleoside/S-methyl-5'-thioadenosine phosphorylase / adenosine deaminase: LACC1 (118996547).
Step 6: S-Methyl-5-thio-D-ribose 1-phosphate <=> S-Methyl-5-thio-D-ribulose 1-phosphate (R04420, EC 5.3.1.23). Catalysed by methylthioribose-1-phosphate isomerase: MRI1 (118984101).
Step 7: S-Methyl-5-thio-D-ribulose 1-phosphate <=> 2,3-Diketo-5-methylthiopentyl-1-phosphate. S-Methyl-5-thio-D-ribulose 1-phosphate <=> 2,3-Diketo-5-methylthiopentyl-1-phosphate + H2O (R07392, EC 4.2.1.109). Catalysed by methylthioribulose-1-phosphate dehydratase: APIP (118983168).
Step 8: 2,3-Diketo-5-methylthiopentyl-1-phosphate <=> 2-Hydroxy-3-keto-5-methylthiopentenyl-1-phosphate. Reaction R07393. No gene is listed for this step.
Step 9: 2-Hydroxy-3-keto-5-methylthiopentenyl-1-phosphate <=> 1,2-Dihydroxy-5-(methylthio)pent-1-en-3-one. Reaction R07394. No gene is listed for this step.
* Alternative to steps 8-9: 2,3-Diketo-5-methylthiopentyl-1-phosphate <=> 1,2-Dihydroxy-5-(methylthio)pent-1-en-3-one. 2,3-Diketo-5-methylthiopentyl-1-phosphate + H2O <=> 1,2-Dihydroxy-5-(methylthio)pent-1-en-3-one + Orthophosphate (R07395, EC 3.1.3.77). Catalysed by enolase-phosphatase E1: ENOPH1 (118979552).
Step 10: 1,2-Dihydroxy-5-(methylthio)pent-1-en-3-one <=> 4-Methylthio-2-oxobutanoic acid. 1,2-Dihydroxy-5-(methylthio)pent-1-en-3-one + Oxygen <=> 4-Methylthio-2-oxobutanoic acid + Formate (R07364, EC 1.13.11.54). Catalysed by 1,2-dihydroxy-3-keto-5-methylthiopentene dioxygenase: ADI1 (118988735).
Step 11: 4-Methylthio-2-oxobutanoic acid <=> L-Methionine. 4-Methylthio-2-oxobutanoic acid + L-Glutamate <=> L-Methionine + 2-Oxoglutarate (R07396, EC 2.6.1.5). Catalysed by tyrosine aminotransferase: TAT (118999245).

## Leucine degradation, leucine => acetoacetate + acetyl-CoA (module M00036, complete in this genome)
Step 1: L-Leucine <=> 4-Methyl-2-oxopentanoate. L-Leucine + 2-Oxoglutarate <=> 4-Methyl-2-oxopentanoate + L-Glutamate (R01090, EC 2.6.1.42). Catalysed by branched-chain amino acid aminotransferase: BCAT1 (118978452).
Step 2: 4-Methyl-2-oxopentanoate + Enzyme N6-(lipoyl)lysine => [Dihydrolipoyllysine-residue (2-methylpropanoyl)transferase] S-(3-methylbutanoyl)dihydrolipoyllysine. 4-Methyl-2-oxopentanoate + Thiamin diphosphate <=> 3-Methyl-1-hydroxybutyl-ThPP + CO2 (R07601, EC 1.2.4.4). Catalysed by 2-oxoisovalerate dehydrogenase E1 component subunit alpha: BCKDHA (118982080); 2-oxoisovalerate dehydrogenase E1 component subunit beta: BCKDHB (118982401). Then: 3-Methyl-1-hydroxybutyl-ThPP + Enzyme N6-(lipoyl)lysine <=> [Dihydrolipoyllysine-residue (2-methylpropanoyl)transferase] S-(3-methylbutanoyl)dihydrolipoyllysine + Thiamin diphosphate (R07602, EC 1.2.4.4). Catalysed by 2-oxoisovalerate dehydrogenase E1 component subunit alpha: BCKDHA; 2-oxoisovalerate dehydrogenase E1 component subunit beta: BCKDHB.
Step 3: [Dihydrolipoyllysine-residue (2-methylpropanoyl)transferase] S-(3-methylbutanoyl)dihydrolipoyllysine <=> 3-Methylbutanoyl-CoA + Enzyme N6-(dihydrolipoyl)lysine. 3-Methylbutanoyl-CoA + Enzyme N6-(dihydrolipoyl)lysine <=> CoA + [Dihydrolipoyllysine-residue (2-methylpropanoyl)transferase] S-(3-methylbutanoyl)dihydrolipoyllysine (R04097, EC 2.3.1.168). Catalysed by 2-oxoisovalerate dehydrogenase E2 component (dihydrolipoyl transacylase): DBT (118990634).
Step 4: Enzyme N6-(dihydrolipoyl)lysine <=> Enzyme N6-(lipoyl)lysine. Reaction R07618 (DLD), as in step 6 of module M00009.
Step 5: From the product of step 3: 3-Methylbutanoyl-CoA <=> 3-Methylcrotonyl-CoA. 3-Methylbutanoyl-CoA + FAD <=> 3-Methylcrotonyl-CoA + FADH2 (R04095, EC 1.3.8.4, 1.3.8.7). Catalysed by acyl-CoA dehydrogenase: ACADM; isovaleryl-CoA dehydrogenase: IVD (118993588).
Step 6: 3-Methylcrotonyl-CoA <=> 3-Methylglutaconyl-CoA. ATP + 3-Methylcrotonyl-CoA + HCO3- <=> ADP + Orthophosphate + 3-Methylglutaconyl-CoA (R04138, EC 6.4.1.4). Catalysed by 3-methylcrotonyl-CoA carboxylase alpha subunit: MCCC1 (119004252); 3-methylcrotonyl-CoA carboxylase beta subunit: MCCC2 (118977234).
Step 7: 3-Methylglutaconyl-CoA <=> (S)-3-Hydroxy-3-methylglutaryl-CoA. (S)-3-Hydroxy-3-methylglutaryl-CoA <=> 3-Methylglutaconyl-CoA + H2O (R02085, EC 4.2.1.18). Catalysed by methylglutaconyl-CoA hydratase: AUH (118983588).
Step 8: (S)-3-Hydroxy-3-methylglutaryl-CoA <=> Acetoacetate. (S)-3-Hydroxy-3-methylglutaryl-CoA <=> Acetyl-CoA + Acetoacetate (R01360, EC 4.1.3.4). Catalysed by hydroxymethylglutaryl-CoA lyase: HMGCL (118977815), HMGCLL1 (118993835).

## Gluconeogenesis, oxaloacetate => fructose-6P (module M00003, complete in this genome)
Step 1: Oxaloacetate <=> Phosphoenolpyruvate. GTP + Oxaloacetate <=> GDP + Phosphoenolpyruvate + CO2 (R00431, EC 4.1.1.32). Catalysed by phosphoenolpyruvate carboxykinase (GTP): PCK2 (118980845), PCK1 (118996530). Alternatively: ITP + Oxaloacetate <=> IDP + Phosphoenolpyruvate + CO2 (R00726, EC 4.1.1.32). Catalysed by phosphoenolpyruvate carboxykinase (GTP): PCK2, PCK1.
Step 2: Phosphoenolpyruvate <=> 2-Phospho-D-glycerate. Reaction R00658 (ENO1, ENO3, ENO2, ENO4), as in step 9 of module M00001.
Step 3: 2-Phospho-D-glycerate <=> 3-Phospho-D-glycerate. Reaction R01518 (PGAM2, PGAM1, BPGM), as in step 8 of module M00001.
Step 4: 3-Phospho-D-glycerate <=> 3-Phospho-D-glyceroyl phosphate. Reaction R01512 (PGK2, PGK1), as in step 7 of module M00001.
Step 5: 3-Phospho-D-glyceroyl phosphate <=> D-Glyceraldehyde 3-phosphate. Reaction R01061 (118981038, 118984269, 118991724, 118992793, 118995593, 118999309, GAPDH, GAPDHS), as in step 6 of module M00001.
Step 6: D-Glyceraldehyde 3-phosphate <=> Glycerone phosphate. Reaction R01015 (TPI1), as in step 5 of module M00001.
Step 7: Glycerone phosphate + D-Glyceraldehyde 3-phosphate <=> D-Fructose 1,6-bisphosphate. Reaction R01068 (ALDOB, ALDOA, ALDOC), as in step 4 of module M00001.
Step 8: D-Fructose 1,6-bisphosphate <=> D-Fructose 6-phosphate. D-Fructose 1,6-bisphosphate + H2O <=> D-Fructose 6-phosphate + Orthophosphate (R00762, EC 3.1.3.11). Catalysed by fructose-1,6-bisphosphatase I: FBP1 (118993717), FBP2 (118993719).

## N-glycan biosynthesis, complex type (module M00075, complete in this genome)
Step 1: (GlcNAc)3 (Man)5 (Asn)1 <=> (GlcNAc)3 (Man)3 (Asn)1. G00013 + 2 H2O <=> G00014 + 2 alpha-D-Mannose (R05984, EC 3.2.1.114). Catalysed by alpha-mannosidase II: MAN2A1 (118977338), MAN2A2 (118991941).
Step 2: (GlcNAc)3 (Man)3 (Asn)1 <=> (GlcNAc)4 (Man)3 (Asn)1. UDP-N-acetyl-D-glucosamine + G00014 <=> UDP + G00015 (R05985, EC 2.4.1.143). Catalysed by alpha-1,6-mannosyl-glycoprotein beta-1,2-N-acetylglucosaminyltransferase: MGAT2 (118987806).
Step 3: (GlcNAc)4 (Man)3 (Asn)1 <=> (GlcNAc)5 (Man)3 (Asn)1. UDP-N-acetyl-D-glucosamine + G00015 <=> UDP + G00019 (R05986, EC 2.4.1.144). Catalysed by beta-1,4-mannosyl-glycoprotein beta-1,4-N-acetylglucosaminyltransferase: MGAT3 (119002340).
Step 4: From the product of step 2: (GlcNAc)4 (Man)3 (Asn)1 <=> (GlcNAc)5 (Man)3 (Asn)1. UDP-N-acetyl-D-glucosamine + G00015 <=> UDP + G00020 (R05987, EC 2.4.1.145). Catalysed by alpha-1,3-mannosylglycoprotein beta-1,4-N-acetylglucosaminyltransferase A/B: MGAT4A (118994205), MGAT4B (118995093), MGAT4D (118995445).
Step 5: (GlcNAc)5 (Man)3 (Asn)1 <=> (GlcNAc)6 (Man)3 (Asn)1. UDP-N-acetyl-D-glucosamine + G00020 <=> UDP + G00021 (R05991, EC 2.4.1.155). Catalysed by alpha-1,3(6)-mannosylglycoprotein beta-1,6-N-acetyl-glucosaminyltransferase: MGAT5 (119002628); mannosyl alpha-1,6-glycoprotein beta-1,6-N-acetyl-glucosaminyltransferase, isozyme B: MGAT5B (118999920).
Step 6: (GlcNAc)6 (Man)3 (Asn)1 <=> (GlcNAc)7 (Man)3 (Asn)1. UDP-N-acetyl-D-glucosamine + G00021 <=> UDP + G00022 (R05992, EC 2.4.1.201). Catalysed by alpha-1,3-mannosylglycoprotein beta-1,4-N-acetylglucosaminyltransferase C: MGAT4C (118974878), 119003929.
Step 7: From the product of step 2: (GlcNAc)4 (Man)3 (Asn)1 <=> Core fucose. GDP-L-fucose + G00015 <=> GDP + Core fucose (R05988, EC 2.4.1.68). Catalysed by glycoprotein 6-alpha-L-fucosyltransferase: FUT8 (118976615).
Step 8: Core fucose <=> (Gal)2 (GlcNAc)4 (LFuc)1 (Man)3 (Asn)1. 2 UDP-D-galactose + Core fucose <=> 2 UDP + G00017 (R05989, EC 2.4.1.38). Catalysed by beta-1,4-galactosyltransferase 1: B4GALT1 (118979827); beta-1,4-galactosyltransferase 2: B4GALT2 (119003348); beta-1,4-galactosyltransferase 3: B4GALT3 (118979093).
Step 9: (Gal)2 (GlcNAc)4 (LFuc)1 (Man)3 (Asn)1 <=> DS 3. 2 CMP-N-acetylneuraminate + G00017 <=> 2 CMP + DS 3 (R05990, EC 2.4.3.1). Catalysed by beta-galactoside alpha-2,6-sialyltransferase (sialyltransferase 1): ST6GAL1 (118979900).

## Adenine ribonucleotide degradation, AMP => Urate (module M00958, complete in this genome)
Step 1: AMP <=> IMP. AMP + H2O <=> IMP + Ammonia (R00181, EC 3.5.4.6). Catalysed by AMP deaminase: AMPD1 (118982010), AMPD3 (118989755), AMPD2 (118990030).
Step 2: IMP <=> Inosine. IMP + H2O <=> Inosine + Orthophosphate (R01126, EC 3.1.3.5). Catalysed by 5'-nucleotidase: NT5C1A (118977593), NT5C1B (118979433), NT5C2 (118999458), NT5C (119000775); 5'-nucleotidase: NT5E (118982273).
Step 3: From the substrate of step 1: AMP <=> Adenosine. AMP + H2O <=> Adenosine + Orthophosphate (R00183, EC 3.1.3.5). Catalysed by 5'-nucleotidase: NT5C1A, NT5C1B, NT5C2, NT5C; 5'-nucleotidase: NT5E.
Step 4: Adenosine <=> Inosine. Adenosine + H2O <=> Inosine + Ammonia (R01560, EC 3.5.4.4). Catalysed by adenosine deaminase: ADA (118985515); purine-nucleoside/S-methyl-5'-thioadenosine phosphorylase / adenosine deaminase: LACC1; adenosine deaminase CECR1: ADA2 (118995127).
Step 5: Inosine <=> Hypoxanthine. Inosine + Orthophosphate <=> Hypoxanthine + alpha-D-Ribose 1-phosphate (R01863, EC 2.4.2.1). Catalysed by purine-nucleoside phosphorylase: PNP (118982624); purine-nucleoside/S-methyl-5'-thioadenosine phosphorylase / adenosine deaminase: LACC1.
Step 6: Hypoxanthine <=> Xanthine. Hypoxanthine + NAD+ + H2O <=> Xanthine + NADH + H+ (R01768, EC 1.17.1.4). Catalysed by xanthine dehydrogenase/oxidase: XDH (119001296). Alternatively: Hypoxanthine + Oxygen + H2O <=> Xanthine + Hydrogen peroxide (R01769, EC 1.17.3.2). Catalysed by xanthine dehydrogenase/oxidase: XDH.
Step 7: Xanthine <=> Urate. Xanthine + NAD+ + H2O <=> Urate + NADH + H+ (R02103, EC 1.17.1.4). Catalysed by xanthine dehydrogenase/oxidase: XDH. Alternatively: Xanthine + H2O + Oxygen <=> Urate + Hydrogen peroxide (R02107, EC 1.17.3.2). Catalysed by xanthine dehydrogenase/oxidase: XDH.

## Deoxyribonucleotide biosynthesis, ADP/GDP/CDP/UDP => dATP/dGTP/dCTP/dUTP (module M00053, complete in this genome)
Step 1: ADP <=> dADP. dADP + Thioredoxin disulfide + H2O <=> Thioredoxin + ADP (R02017, EC 1.17.4.1). Catalysed by ribonucleoside-diphosphate reductase subunit M1: RRM1 (119002624); ribonucleoside-diphosphate reductase subunit M2: RRM2B (118988571), RRM2 (118988756), 119000916.
Step 2: dADP <=> dATP. ATP + dADP <=> ADP + dATP (R01137, EC 2.7.4.6). Catalysed by nucleoside-diphosphate kinase: NME3 (118978777), NME4 (118978866), NME7 (118979055), NME6 (118989522), 118994249, NME1 (118994250); adenylate/nucleoside-diphosphate kinase: AK9 (119000166).
Step 3: New starting compound: GDP <=> dGDP. dGDP + Thioredoxin disulfide + H2O <=> GDP + Thioredoxin (R02019, EC 1.17.4.1). Catalysed by ribonucleoside-diphosphate reductase subunit M1: RRM1; ribonucleoside-diphosphate reductase subunit M2: RRM2B, RRM2, 119000916.
Step 4: dGDP <=> dGTP. ATP + dGDP <=> ADP + dGTP (R01857, EC 2.7.4.6). Catalysed by nucleoside-diphosphate kinase: NME3, NME4, NME7, NME6, 118994249, NME1; adenylate/nucleoside-diphosphate kinase: AK9.
Step 5: New starting compound: CDP <=> dCDP. dCDP + Thioredoxin disulfide + H2O <=> Thioredoxin + CDP (R02024, EC 1.17.4.1). Catalysed by ribonucleoside-diphosphate reductase subunit M1: RRM1; ribonucleoside-diphosphate reductase subunit M2: RRM2B, RRM2, 119000916.
Step 6: dCDP <=> dCTP. ATP + dCDP <=> ADP + dCTP (R02326, EC 2.7.4.6). Catalysed by nucleoside-diphosphate kinase: NME3, NME4, NME7, NME6, 118994249, NME1; adenylate/nucleoside-diphosphate kinase: AK9.
Step 7: New starting compound: UDP <=> dUDP. dUDP + Thioredoxin disulfide + H2O <=> Thioredoxin + UDP (R02018, EC 1.17.4.1). Catalysed by ribonucleoside-diphosphate reductase subunit M1: RRM1; ribonucleoside-diphosphate reductase subunit M2: RRM2B, RRM2, 119000916.
Step 8: dUDP <=> dUTP. ATP + dUDP <=> ADP + dUTP (R02331, EC 2.7.4.6). Catalysed by nucleoside-diphosphate kinase: NME3, NME4, NME7, NME6, 118994249, NME1; adenylate/nucleoside-diphosphate kinase: AK9.

## Glucuronate pathway (uronate pathway) (module M00014, complete in this genome)
Step 1: UDP-glucose <=> UDP-glucuronate. UDP-glucose + H2O + 2 NAD+ <=> UDP-glucuronate + 2 NADH + 2 H+ (R00286, EC 1.1.1.22). Catalysed by UDPglucose 6-dehydrogenase: UGDH (118999634).
Step 2: UDP-glucuronate <=> beta-D-Glucuronoside. UDP-glucuronate + ROH <=> UDP + beta-D-Glucuronoside (R01383, EC 2.4.1.17). Catalysed by glucuronosyltransferase: 118978260, UGT2A1 (118978261), 118978262, 118978916, 118984145, 118984162, 119001013, 119003045.
Step 3: beta-D-Glucuronoside <=> D-Glucuronate. H2O + beta-D-Glucuronoside <=> D-Glucuronate + Alcohol (R01478, EC 3.2.1.31). Catalysed by beta-glucuronidase: GUSB (118976265); klotho: KL (118994851).
Step 4: D-Glucuronate <=> L-Gulonate. L-Gulonate + NADP+ <=> D-Glucuronate + NADPH + H+ (R01481, EC 1.1.1.2). Catalysed by alcohol dehydrogenase (NADP+): AKR1A1 (118982441), 118988281.
Step 5: L-Gulonate <=> 3-Dehydro-L-gulonate. L-Gulonate + NAD+ <=> 3-Dehydro-L-gulonate + NADH + H+ (R02640, EC 1.1.1.45). Catalysed by L-gulonate 3-dehydrogenase: CRYL1 (118980601).
Step 6: 3-Dehydro-L-gulonate <=> L-Xylulose. Reaction R01905. No gene is listed for this step.
Step 7: L-Xylulose <=> Xylitol. Xylitol + NADP+ <=> L-Xylulose + NADPH + H+ (R01904, EC 1.1.1.10). Catalysed by L-xylulose reductase: DCXR (119002832).
Step 8: Xylitol <=> D-Xylulose. Xylitol + NAD+ <=> D-Xylulose + NADH + H+ (R01896, EC 1.1.1.14). Catalysed by L-iditol 2-dehydrogenase: SORD (118992574).
Step 9: D-Xylulose <=> D-Xylulose 5-phosphate. ATP + D-Xylulose <=> ADP + D-Xylulose 5-phosphate (R01639, EC 2.7.1.17). Catalysed by xylulokinase: XYLB (118976234).

## Heparan sulfate degradation (module M00078, complete in this genome)
Step 1: Heparan sulfate <=> (GlcA)2 (GlcN)1 (GlcNAc)1 (LIdoA)1 (S)4. Heparan sulfate + H2O <=> Heparan sulfate + G13034 (R07811, EC 3.2.1.166, 3.2.1.-). Catalysed by heparanase: HPSE (118979540); heparanase 2: HPSE2 (118990312).
Step 2: (GlcA)2 (GlcN)1 (GlcNAc)1 (LIdoA)1 (S)4 <=> (GlcA)2 (GlcN)1 (GlcNAc)1 (LIdoA)1 (S)3. G13034 + H2O <=> G13035 + Sulfate (R07812, EC 3.1.6.13). Catalysed by iduronate 2-sulfatase: IDS (118996043).
Step 3: (GlcA)2 (GlcN)1 (GlcNAc)1 (LIdoA)1 (S)3 <=> (GlcA)2 (GlcN)1 (GlcNAc)1 (S)3. G13035 + H2O <=> G13036 + L-Iduronic acid (R07813, EC 3.2.1.76). Catalysed by L-iduronidase: IDUA (118988001).
Step 4: (GlcA)2 (GlcN)1 (GlcNAc)1 (S)3 <=> (GlcA)2 (GlcN)1 (GlcNAc)1 (S)2. G13036 + H2O <=> G13037 + Sulfate (R07814, EC 3.10.1.1). Catalysed by N-sulfoglucosamine sulfohydrolase: SGSH (118999437).
Step 5: (GlcA)2 (GlcN)1 (GlcNAc)1 (S)2 <=> (GlcA)2 (GlcNAc)2 (S)2. Acetyl-CoA + G13037 <=> CoA + G13038 (R07815, EC 2.3.1.78). Catalysed by heparan-alpha-glucosaminide N-acetyltransferase: HGSNAT (118993040).
Step 6: (GlcA)2 (GlcNAc)2 (S)2 <=> (GlcA)2 (GlcNAc)1 (S)2. G13038 + H2O <=> G13039 + N-Acetyl-D-glucosamine (R07816, EC 3.2.1.50). Catalysed by alpha-N-acetylglucosaminidase: NAGLU (118978126).
Step 7: (GlcA)2 (GlcNAc)1 (S)2 <=> (GlcA)2 (GlcNAc)1 (S)1. Reaction R07817. No gene is listed for this step.
Step 8: (GlcA)2 (GlcNAc)1 (S)1 <=> (GlcA)1 (GlcNAc)1 (S)1. G13040 + H2O <=> G09660 + D-Glucuronate (R07818, EC 3.2.1.31). Catalysed by beta-glucuronidase: GUSB.
Step 9: (GlcA)1 (GlcNAc)1 (S)1 <=> (GlcA)1 (GlcNAc)1. G09660 + H2O <=> G02632 + Sulfate (R07819, EC 3.1.6.14). Catalysed by N-acetylglucosamine-6-sulfatase: GNS (118998726).

## beta-Oxidation, peroxisome, VLCFA (module M00861, complete in this genome)
Step 1: (6Z,9Z,12Z,15Z,18Z,21Z)-Tetracosahexaenoyl-CoA => (2E,6Z,9Z,12Z,15Z,18Z,21Z)-Tetracosaheptaenoyl-CoA. (6Z,9Z,12Z,15Z,18Z,21Z)-Tetracosahexaenoyl-CoA + Oxygen <=> (2E,6Z,9Z,12Z,15Z,18Z,21Z)-Tetracosaheptaenoyl-CoA + Hydrogen peroxide (R07934, EC 1.3.3.6). Catalysed by acyl-CoA oxidase: ACOX3, ACOX1.
Step 2: (2E,6Z,9Z,12Z,15Z,18Z,21Z)-Tetracosaheptaenoyl-CoA => (3R,6Z,9Z,12Z,15Z,18Z,21Z)-3-Hydroxytetracosahexaenoyl-CoA. (3R,6Z,9Z,12Z,15Z,18Z,21Z)-3-Hydroxytetracosahexaenoyl-CoA <=> (2E,6Z,9Z,12Z,15Z,18Z,21Z)-Tetracosaheptaenoyl-CoA + H2O (R07935, EC 4.2.1.119). Catalysed by (3R)-3-hydroxyacyl-CoA dehydrogenase / 3a,7a,12a-trihydroxy-5b-cholest-24-enoyl-CoA hydratase / enoyl-CoA hydratase 2: HSD17B4 (118975196).
Step 3: (3R,6Z,9Z,12Z,15Z,18Z,21Z)-3-Hydroxytetracosahexaenoyl-CoA => (6Z,9Z,12Z,15Z,18Z,21Z)-3-Oxotetracosahexaenoyl-CoA. (3R,6Z,9Z,12Z,15Z,18Z,21Z)-3-Hydroxytetracosahexaenoyl-CoA + NAD+ <=> (6Z,9Z,12Z,15Z,18Z,21Z)-3-Oxotetracosahexaenoyl-CoA + NADH + H+ (R07936, EC 1.1.1.-). Catalysed by (3R)-3-hydroxyacyl-CoA dehydrogenase / 3a,7a,12a-trihydroxy-5b-cholest-24-enoyl-CoA hydratase / enoyl-CoA hydratase 2: HSD17B4.
Step 4: (6Z,9Z,12Z,15Z,18Z,21Z)-3-Oxotetracosahexaenoyl-CoA => (4Z,7Z,10Z,13Z,16Z,19Z)-Docosahexaenoyl-CoA. (4Z,7Z,10Z,13Z,16Z,19Z)-Docosahexaenoyl-CoA + Acetyl-CoA <=> CoA + (6Z,9Z,12Z,15Z,18Z,21Z)-3-Oxotetracosahexaenoyl-CoA (R07937, EC 2.3.1.176). Catalysed by sterol carrier protein 2: SCP2 (118984984).
